AGORA2 Streptococcus intermedius F0395: Glycerophospholipid metabolism
Organism: Streptococcus intermedius F0395
122 reactions and 31 genes.

1. Alkyl Acylglycerol Phosphoethanolamine Transferase
   1-alkyl 2-acylglycerol + CDP-ethanolamine(1-) + proton → 1-alkyl 2-acylglycerol 3-phosphoethanolamine + CMP + Water  (cytosol)
   Genes: WP_003070321.1 or HMPREF9682_RS05600

2. 14-methyl-hexa-decanoyl-ACP[acyl-carrier-protein] transferase, EC 2.3.1.180
   14-methyl-hexa-decanoyl-ACP + Coenzyme A ⇌ acyl carrier protein + fa12coa,Anteiso-C17:0 CoA Anteisoheptadecanoyl-CoA  (cytosol)
   Genes: HMPREF9682_RS05845 or WP_003070407.1

3. 2-methylbutanoyl-CoA[acyl-carrier-protein] transferase, EC 2.3.1.180
   2-methylbutanoyl-CoA(4-) + acyl carrier protein ⇌ 2-methylbutanoyl-ACP,2-methylbutyryl-ACP + Coenzyme A  (cytosol)
   Genes: HMPREF9682_RS05845 or WP_003070407.1

4. 12-methyl-tetra-decanoyl-ACP[acyl-carrier-protein] transferase, EC 2.3.1.180
   12-methyl-tetra-decanoyl-ACP + Coenzyme A ⇌ acyl carrier protein + fa4coa,Anteiso-C15:0 CoA Anteisopentadecanoyl-CoA  (cytosol)
   Genes: WP_003070407.1 or HMPREF9682_RS05845

5. 2-methylpropionyl-CoA[acyl-carrier-protein] transferase, EC 2.3.1.180
   acyl carrier protein + isobutyryl-CoA(4-) ⇌ 2-methylpropionyl-ACP,isobutyryl-ACP + Coenzyme A  (cytosol)
   Genes: HMPREF9682_RS05845 or WP_003070407.1

6. 14-methyl-pentadecanoyl-ACP[acyl-carrier-protein] transferase, EC 2.3.1.180
   14-methyl-pentadecanoyl-ACP + Coenzyme A ⇌ acyl carrier protein + fa6coa,Iso-C16:0 CoA Isohexadecanoyl-CoA  (cytosol)
   Genes: HMPREF9682_RS05845 or WP_003070407.1

7. 15-methyl-hexa-decanoyl-ACP[acyl-carrier-protein] transferase, EC 2.3.1.180
   15-methyl-hexa-decanoyl-ACP + Coenzyme A ⇌ acyl carrier protein + fa11coa, Iso-C17:0 CoA Isoheptadecanoyl-CoA  (cytosol)
   Genes: HMPREF9682_RS05845 or WP_003070407.1

8. 13-methyl-tetra-decanoyl-ACP[acyl-carrier-protein] transferase, EC 2.3.1.180
   13-methyl-tetra-decanoyl-ACP + Coenzyme A ⇌ acyl carrier protein + fa3coa,Iso-C15:0 CoA Isopentadecanoyl-CoA  (cytosol)
   Genes: HMPREF9682_RS05845 or WP_003070407.1

9. 12-methyl-tridecanoyl-ACP[acyl-carrier-protein] transferase, EC 2.3.1.180
   12-methyl-tridecanoyl-ACP + Coenzyme A ⇌ acyl carrier protein + fa1coa,Iso-C14:0 CoA Isotetradecanoyl-CoA  (cytosol)
   Genes: WP_003070407.1 or HMPREF9682_RS05845

10. 3-methylbutanoyl-CoA[acyl-carrier-protein] transferase, EC 2.3.1.180
   acyl carrier protein + Isovaleryl-CoA ⇌ 3-methylbutanoyl-ACP,isovaleryl-ACP + Coenzyme A  (cytosol)
   Genes: HMPREF9682_RS05845 or WP_003070407.1

11. Malonyl CoAacyl carrier protein S malonyltransferase
   acyl carrier protein + Malonyl-CoA → Coenzyme A + Malonyl-[acyl-carrier protein]  (cytosol)
   Genes: WP_003070407.1 or HMPREF9682_RS05845

12. hexadecanoyl-ACP[acyl-carrier-protein] transferase, EC 2.3.1.180
   Coenzyme A + Palmitoyl-ACP (n-C16:0ACP) ⇌ acyl carrier protein + Palmitoyl-CoA (n-C16:0CoA)  (cytosol)
   Genes: WP_003070407.1 or HMPREF9682_RS05845

13. stearyl-ACP[acyl-carrier-protein] transferase, EC 2.3.1.180
   Coenzyme A + Octadecanoyl-ACP (n-C18:0ACP) ⇌ acyl carrier protein + Stearoyl-CoA (n-C18:0CoA)  (cytosol)
   Genes: WP_003070407.1 or HMPREF9682_RS05845

14. tetradecanoyl-ACP[acyl-carrier-protein] transferase, EC 2.3.1.180
   Coenzyme A + Myristoyl-ACP (n-C14:0ACP) ⇌ acyl carrier protein + Tetradecanoyl-CoA (n-C14:0CoA)  (cytosol)
   Genes: WP_003070407.1 or HMPREF9682_RS05845

15. myristoyl-1-acylglycerol-3-phosphate O-acyltransferase, EC 2.3.1.51
   1-tetradecanoyl-sn-glycerol 3-phosphate + Tetradecanoyl-CoA (n-C14:0CoA) → Coenzyme A + 1,2-ditetradecanoyl-sn-glycerol 3-phosphate  (cytosol)
   Genes: HMPREF9682_RS00900 or WP_003068428.1

16. CDP-diacylglycerol synthetase (n-C14:0), EC 2.7.7.41
   CTP + proton + 1,2-ditetradecanoyl-sn-glycerol 3-phosphate → CDP-1,2-ditetradecanoylglycerol + Diphosphate  (cytosol)
   Genes: HMPREF9682_RS06850 or WP_003070759.1

17. Phosphatidylglycerol synthase (n-C14:0), EC 2.7.8.5
   CDP-1,2-ditetradecanoylglycerol + Glycerol 3-phosphate → CMP + proton + Phosphatidylglycerophosphate (ditetradecanoyl, n-C14:0)  (cytosol)
   Genes: HMPREF9682_RS09255 or WP_003071632.1

18. stearoyl-1-acylglycerol-3-phosphate O-acyltransferase, EC 2.3.1.51
   1-octadecanoyl-sn-glycerol 3-phosphate + Stearoyl-CoA (n-C18:0CoA) → Coenzyme A + 1,2-dioctadecanoyl-sn-glycerol 3-phosphate  (cytosol)
   Genes: HMPREF9682_RS00900 or WP_003068428.1

19. CDP-diacylglycerol synthetase (n-C18:0), EC 2.7.7.41
   CTP + proton + 1,2-dioctadecanoyl-sn-glycerol 3-phosphate → CDP-1,2-dioctadecanoylglycerol + Diphosphate  (cytosol)
   Genes: WP_003070759.1 or HMPREF9682_RS06850

20. Phosphatidylglycerol synthase (n-C18:0), EC 2.7.8.5
   CDP-1,2-dioctadecanoylglycerol + Glycerol 3-phosphate → CMP + proton + Phosphatidylglycerophosphate (dioctadecanoyl, n-C18:0)  (cytosol)
   Genes: WP_003071632.1 or HMPREF9682_RS09255

21. phosphatidylglycerol phosphate phosphatase (n-C18:0), EC 3.1.3.27
   Water + Phosphatidylglycerophosphate (dioctadecanoyl, n-C18:0) → Phosphatidylglycerol (dioctadecanoyl, n-C18:0) + hydrogenphosphate  (cytosol)

22. stearoyl-cardiolipin synthase, EC 2.7.8.-
   2 Phosphatidylglycerol (dioctadecanoyl, n-C18:0) ⇌ cardiolipin (tetraoctadecanoyl, n-C18:0) + Glycerol  (cytosol)
   Genes: HMPREF9682_RS08770

23. myristoyl-cardiolipin synthase, EC 2.7.8.-
   2 Phosphatidylglycerol (ditetradecanoyl, n-C14:0) ⇌ cardiolipin (tetratetradecanoyl, n-C14:0) + Glycerol  (cytosol)
   Genes: HMPREF9682_RS08770

24. palmitoyl-cardiolipin synthase, EC 2.7.8.-
   2 Phosphatidylglycerol (dihexadecanoyl, n-C16:0) ⇌ cardiolipin (tetrahexadecanoyl, n-C16:0) + Glycerol  (cytosol)
   Genes: HMPREF9682_RS08770

25. anteisopentadecanoyl-cardiolipin synthase, EC 2.7.8.-
   2 Phosphatidylglycerol (12-methyl-tetradecanoyl, anteiso-C15) ⇌ cardiolipin (12-methyl-tetradecanoyl, anteiso-C15) + Glycerol  (cytosol)
   Genes: HMPREF9682_RS08770

26. anteisoheptadecanoyl-cardiolipin synthase, EC 2.7.8.-
   2 Phosphatidylglycerol (14-methyl-hexadecanoyl, anteiso-C17) ⇌ cardiolipin (14-methyl-hexadecanoyl, anteiso-C17) + Glycerol  (cytosol)
   Genes: HMPREF9682_RS08770

27. isotetradecanoyl-cardiolipin synthase, EC 2.7.8.-
   2 Phosphatidylglycerol (12-methyltridecanoyl, iso-C14) ⇌ cardiolipin (12-methyl-tridecanoyl, iso-C14) + Glycerol  (cytosol)
   Genes: HMPREF9682_RS08770

28. isopentadecanoyl-cardiolipin synthase, EC 2.7.8.-
   2 Phosphatidylglycerol (13-methyltetradecanoyl, iso-C15) ⇌ cardiolipin (13-methyl-tetradecanoyl, iso-C15) + Glycerol  (cytosol)
   Genes: HMPREF9682_RS08770

29. isohexadecanoyl-cardiolipin synthase, EC 2.7.8.-
   2 Phosphatidylglycerol (14-methylpentadecanoyl, iso-C16) ⇌ cardiolipin (14-methyl-pentadecanoyl, iso-C16) + Glycerol  (cytosol)
   Genes: HMPREF9682_RS08770

30. isoheptadecanoyl-cardiolipin synthase, EC 2.7.8.-
   2 Phosphatidylglycerol (15-methyl-hexadecanoyl, iso-C17) ⇌ cardiolipin (15-methyl-hexadecanoyl, iso-C17) + Glycerol  (cytosol)
   Genes: HMPREF9682_RS08770

31. Glycerol dehydrogenase, EC 1.1.1.6
   Glycerol + Nicotinamide adenine dinucleotide → glycerone + proton + Nicotinamide adenine dinucleotide - reduced  (cytosol)
   Genes: (HMPREF9682_RS01105 or WP_003068493.1) or (WP_003068493.1 or HMPREF9682_RS01105)

32. Glycerol Kinase, EC 2.7.1.30
   ATP + Glycerol → ADP + Glycerol 3-phosphate + proton  (cytosol)
   Genes: WP_003071024.1 or HMPREF9682_RS07765

33. glycerol-3-phosphate acyltransferase (C12:0), EC 2.3.1.15
   Dodecanoyl-ACP (n-C12:0ACP) + Glycerol 3-phosphate → 1-acyl-sn-glycerol 3-phosphate(2-) + acyl carrier protein  (cytosol)
   Genes: WP_003068997.1 or (HMPREF9682_RS02360 and HMPREF9682_RS08320)

34. 1-tetradecanoyl-sn-glycerol 3-phosphate O-acyltransferase (n-C12:0), EC 2.3.1.51
   1-acyl-sn-glycerol 3-phosphate(2-) + Dodecanoyl-ACP (n-C12:0ACP) → acyl carrier protein + 1,2-didodecanoyl-sn-glycerol 3-phosphate  (cytosol)
   Genes: HMPREF9682_RS00900 or WP_003068428.1

35. CDP-diacylglycerol synthetase (n-C12:0), EC 2.7.7.41
   CTP + proton + 1,2-didodecanoyl-sn-glycerol 3-phosphate → CDP-1,2-didodecanoylglycerol + Diphosphate  (cytosol)
   Genes: HMPREF9682_RS06850 or WP_003070759.1

36. Phosphatidylglycerol synthase (n-C12:0), EC 2.7.8.5
   CDP-1,2-didodecanoylglycerol + Glycerol 3-phosphate → CMP + proton + Phosphatidylglycerophosphate (didodecanoyl, n-C12:0)  (cytosol)
   Genes: HMPREF9682_RS09255 or WP_003071632.1

37. glycerol-3-phosphate acyltransferase (C14:0), EC 2.3.1.15
   Glycerol 3-phosphate + Myristoyl-ACP (n-C14:0ACP) → 1-tetradecanoyl-sn-glycerol 3-phosphate + acyl carrier protein  (cytosol)
   Genes: WP_003068997.1 or (HMPREF9682_RS02360 and HMPREF9682_RS08320)

38. 1-tetradecanoyl-sn-glycerol 3-phosphate O-acyltransferase (n-C14:0), EC 2.3.1.51
   1-tetradecanoyl-sn-glycerol 3-phosphate + Myristoyl-ACP (n-C14:0ACP) → acyl carrier protein + 1,2-ditetradecanoyl-sn-glycerol 3-phosphate  (cytosol)
   Genes: HMPREF9682_RS00900 or WP_003068428.1

39. glycerol-3-phosphate acyltransferase (C14:1), EC 2.3.1.15
   Glycerol 3-phosphate + cis-tetradec-7-enoyl-[acyl-carrier protein] (n-C14:1) → 1-tetradec-7-enoyl-sn-glycerol 3-phosphate + acyl carrier protein  (cytosol)
   Genes: WP_003068997.1 or (HMPREF9682_RS08320 and HMPREF9682_RS02360)

40. 1-tetradec-7-enoyl-sn-glycerol 3-phosphate O-acyltransferase (n-C14:1), EC 2.3.1.51
   1-tetradec-7-enoyl-sn-glycerol 3-phosphate + cis-tetradec-7-enoyl-[acyl-carrier protein] (n-C14:1) → acyl carrier protein + 1,2-ditetradec-7-enoyl-sn-glycerol 3-phosphate  (cytosol)
   Genes: WP_003068428.1 or HMPREF9682_RS00900

41. CDP-diacylglycerol synthetase (n-C14:1), EC 2.7.7.41
   CTP + proton + 1,2-ditetradec-7-enoyl-sn-glycerol 3-phosphate → CDP-1,2-ditetradec-7-enoylglycerol + Diphosphate  (cytosol)
   Genes: HMPREF9682_RS06850 or WP_003070759.1

42. Phosphatidylglycerol synthase (n-C14:1), EC 2.7.8.5
   CDP-1,2-ditetradec-7-enoylglycerol + Glycerol 3-phosphate → CMP + proton + Phosphatidylglycerophosphate (ditetradec-7-enoyl, n-C14:1)  (cytosol)
   Genes: HMPREF9682_RS09255 or WP_003071632.1

43. glycerol-3-phosphate acyltransferase (C16:0), EC 2.3.1.15
   Glycerol 3-phosphate + Palmitoyl-ACP (n-C16:0ACP) → 1-hexadecanoyl-sn-glycerol 3-phosphate + acyl carrier protein  (cytosol)
   Genes: WP_003068997.1 or (HMPREF9682_RS02360 and HMPREF9682_RS08320)

44. palmitoyl-1-acylglycerol-3-phosphate O-acyltransferase, EC 2.3.1.51
   1-hexadecanoyl-sn-glycerol 3-phosphate + Palmitoyl-CoA (n-C16:0CoA) → Coenzyme A + 1,2-dihexadecanoyl-sn-glycerol 3-phosphate  (cytosol)
   Genes: WP_003068428.1 or HMPREF9682_RS00900

45. CDP-diacylglycerol synthetase (n-C16:0), EC 2.7.7.41
   CTP + proton + 1,2-dihexadecanoyl-sn-glycerol 3-phosphate → CDP-1,2-dihexadecanoylglycerol + Diphosphate  (cytosol)
   Genes: HMPREF9682_RS06850 or WP_003070759.1

46. Phosphatidylglycerol synthase (n-C16:0), EC 2.7.8.5
   CDP-1,2-dihexadecanoylglycerol + Glycerol 3-phosphate → CMP + proton + Phosphatidylglycerophosphate (dihexadecanoyl, n-C16:0)  (cytosol)
   Genes: WP_003071632.1 or HMPREF9682_RS09255

47. 1-hexadecanoyl-sn-glycerol 3-phosphate O-acyltransferase (n-C16:0), EC 2.3.1.51
   1-hexadecanoyl-sn-glycerol 3-phosphate + Palmitoyl-ACP (n-C16:0ACP) → acyl carrier protein + 1,2-dihexadecanoyl-sn-glycerol 3-phosphate  (cytosol)
   Genes: HMPREF9682_RS00900 or WP_003068428.1

48. glycerol-3-phosphate acyltransferase (C16:1), EC 2.3.1.15
   Glycerol 3-phosphate + cis-hexadec-9-enoyl-[acyl-carrier protein] (n-C16:1) → 1-hexadec-9-enoyl-sn-glycerol 3-phosphate + acyl carrier protein  (cytosol)
   Genes: WP_003068997.1 or (HMPREF9682_RS02360 and HMPREF9682_RS08320)

49. 1-hexadec-7-enoyl-sn-glycerol 3-phosphate O-acyltransferase (n-C16:1), EC 2.3.1.51
   1-hexadec-9-enoyl-sn-glycerol 3-phosphate + cis-hexadec-9-enoyl-[acyl-carrier protein] (n-C16:1) → acyl carrier protein + 1,2-dihexadec-9-enoyl-sn-glycerol 3-phosphate  (cytosol)
   Genes: WP_003068428.1 or HMPREF9682_RS00900

50. CDP-diacylglycerol synthetase (n-C16:1), EC 2.7.7.41
   CTP + proton + 1,2-dihexadec-9-enoyl-sn-glycerol 3-phosphate → CDP-1,2-dihexadec-9-enoylglycerol + Diphosphate  (cytosol)
   Genes: HMPREF9682_RS06850 or WP_003070759.1

51. Phosphatidylglycerol synthase (n-C16:1), EC 2.7.8.5
   CDP-1,2-dihexadec-9-enoylglycerol + Glycerol 3-phosphate → CMP + proton + Phosphatidylglycerophosphate (dihexadec-9-enoyl, n-C16:1)  (cytosol)
   Genes: WP_003071632.1 or HMPREF9682_RS09255

52. glycerol-3-phosphate acyltransferase (C18:0), EC 2.3.1.15
   Glycerol 3-phosphate + Octadecanoyl-ACP (n-C18:0ACP) → 1-octadecanoyl-sn-glycerol 3-phosphate + acyl carrier protein  (cytosol)
   Genes: WP_003068997.1 or (HMPREF9682_RS02360 and HMPREF9682_RS08320)

53. 1-octadecanoyl-sn-glycerol 3-phosphate O-acyltransferase (n-C18:0), EC 2.3.1.51
   1-octadecanoyl-sn-glycerol 3-phosphate + Octadecanoyl-ACP (n-C18:0ACP) → acyl carrier protein + 1,2-dioctadecanoyl-sn-glycerol 3-phosphate  (cytosol)
   Genes: WP_003068428.1 or HMPREF9682_RS00900

54. Phosphatidate phosphatase (n-C18:0), EC 3.1.3.4
   Water + 1,2-dioctadecanoyl-sn-glycerol 3-phosphate → 1,2-Diacyl-sn-glycerol (dioctadecanoyl, n-C18:0) + hydrogenphosphate  (cytosol)

55. diacylglycerol kinase (n-C18:0), EC 2.7.1.107
   1,2-Diacyl-sn-glycerol (dioctadecanoyl, n-C18:0) + ATP → ADP + proton + 1,2-dioctadecanoyl-sn-glycerol 3-phosphate  (cytosol)
   Genes: WP_003069189.1 or HMPREF9682_RS03265

56. glycerol-3-phosphate acyltransferase (C18:1), EC 2.3.1.15
   Glycerol 3-phosphate + cis-octadec-11-enoyl-[acyl-carrier protein] (n-C18:1) → 1-octadec-11-enoyl-sn-glycerol 3-phosphate + acyl carrier protein  (cytosol)
   Genes: WP_003068997.1 or (HMPREF9682_RS08320 and HMPREF9682_RS02360)

57. 1-octadec-7-enoyl-sn-glycerol 3-phosphate O-acyltransferase (n-C18:1), EC 2.3.1.51
   1-octadec-11-enoyl-sn-glycerol 3-phosphate + cis-octadec-11-enoyl-[acyl-carrier protein] (n-C18:1) → acyl carrier protein + 1,2-dioctadec-11-enoyl-sn-glycerol 3-phosphate  (cytosol)
   Genes: WP_003068428.1 or HMPREF9682_RS00900

58. CDP-diacylglycerol synthetase (n-C18:1), EC 2.7.7.41
   CTP + proton + 1,2-dioctadec-11-enoyl-sn-glycerol 3-phosphate → CDP-1,2-dioctadec-11-enoylglycerol + Diphosphate  (cytosol)
   Genes: WP_003070759.1 or HMPREF9682_RS06850

59. Phosphatidylglycerol synthase (n-C18:1), EC 2.7.8.5
   CDP-1,2-dioctadec-11-enoylglycerol + Glycerol 3-phosphate → CMP + proton + Phosphatidylglycerophosphate (dioctadec-11-enoyl, n-C18:1)  (cytosol)
   Genes: HMPREF9682_RS09255 or WP_003071632.1

60. anteisopentadecanoyl-glycerol-3-phosphate O-acyltransferase, EC 2.3.1.15
   fa4coa,Anteiso-C15:0 CoA Anteisopentadecanoyl-CoA + Glycerol 3-phosphate + proton → 1-anteisopentadecanoyl-sn-glycerol 3-phosphate (12-methyl-tetradecanoyl, anteiso-C15) + Coenzyme A  (cytosol)
   Genes: WP_003068997.1 or (HMPREF9682_RS02360 and HMPREF9682_RS08320)

61. anteisopentadecanoyl-1-acylglycerol-3-phosphate O-acyltransferase, EC 2.3.1.51
   1-anteisopentadecanoyl-sn-glycerol 3-phosphate (12-methyl-tetradecanoyl, anteiso-C15) + fa4coa,Anteiso-C15:0 CoA Anteisopentadecanoyl-CoA → Coenzyme A + proton + 1,2-dianteisopentadecanoyl-sn-glycerol 3-phosphate (12-methyl-tetradecanoyl, anteiso-C15)  (cytosol)
   Genes: HMPREF9682_RS00900 or WP_003068428.1

62. anteisopentadecanoyl-phosphatidate cytidylyltransferase, EC 2.7.7.41
   CTP + proton + 1,2-dianteisopentadecanoyl-sn-glycerol 3-phosphate (12-methyl-tetradecanoyl, anteiso-C15) → CDP-1,2-dianteisopentadecanoylglycerol (12-methyl-tetradecanoyl, anteiso-C15) + Diphosphate  (cytosol)
   Genes: WP_003070759.1 or HMPREF9682_RS06850

63. anteisopentadecanoyl-CDPdiacylglycerolsn-glycerol-3-phosphate 3-phosphatidyltransferase, EC 2.7.8.5
   CDP-1,2-dianteisopentadecanoylglycerol (12-methyl-tetradecanoyl, anteiso-C15) + Glycerol 3-phosphate → CMP + proton + Phosphatidylglycerophosphate (12-methyl-tetradecanoyl, anteiso-C15)  (cytosol)
   Genes: HMPREF9682_RS09255 or WP_003071632.1

64. anteisoheptadecanoyl-glycerol-3-phosphate O-acyltransferase, EC 2.3.1.15
   fa12coa,Anteiso-C17:0 CoA Anteisoheptadecanoyl-CoA + Glycerol 3-phosphate → 1-anteisoheptadecanoyl-sn-glycerol 3-phosphate (14-methyl-hexadecanoyl, anteiso-C17) + Coenzyme A  (cytosol)
   Genes: WP_003068997.1 or (HMPREF9682_RS02360 and HMPREF9682_RS08320)

65. anteisoheptadecanoyl-1-acylglycerol-3-phosphate O-acyltransferase, EC 2.3.1.51
   1-anteisoheptadecanoyl-sn-glycerol 3-phosphate (14-methyl-hexadecanoyl, anteiso-C17) + fa12coa,Anteiso-C17:0 CoA Anteisoheptadecanoyl-CoA → Coenzyme A + 1,2-dianteisoheptadecanoyl-sn-glycerol 3-phosphate (14-methyl-hexadecanoyl, anteiso-C17)  (cytosol)
   Genes: HMPREF9682_RS00900 or WP_003068428.1

66. anteisoheptadecanoyl-phosphatidate cytidylyltransferase, EC 2.7.7.41
   CTP + proton + 1,2-dianteisoheptadecanoyl-sn-glycerol 3-phosphate (14-methyl-hexadecanoyl, anteiso-C17) → CDP-1,2-dianteisoheptadecanoylglycerol (14-methyl-hexadecanoyl, anteiso-C17) + Diphosphate  (cytosol)
   Genes: HMPREF9682_RS06850 or WP_003070759.1

67. anteisoheptadecanoyl-CDPdiacylglycerolsn-glycerol-3-phosphate 3-phosphatidyltransferase, EC 2.7.8.5
   CDP-1,2-dianteisoheptadecanoylglycerol (14-methyl-hexadecanoyl, anteiso-C17) + Glycerol 3-phosphate → CMP + proton + Phosphatidylglycerophosphate (14-methyl-hexadecanoyl, anteiso-C17)  (cytosol)
   Genes: WP_003071632.1 or HMPREF9682_RS09255

68. anteisoheptadecanoyl-Phosphatidylglycerophosphate phosphohydrolase, EC 3.1.3.27
   Water + Phosphatidylglycerophosphate (14-methyl-hexadecanoyl, anteiso-C17) → Phosphatidylglycerol (14-methyl-hexadecanoyl, anteiso-C17) + hydrogenphosphate  (cytosol)

69. anteisoheptadecanoyl-CDPdiacylglycerol-serine O-phosphatidyltransferase, EC 2.7.8.8
   CDP-1,2-dianteisoheptadecanoylglycerol (14-methyl-hexadecanoyl, anteiso-C17) + L-serine → CMP + proton + Phosphatidylserine (14-methyl-hexadecanoyl, anteiso-C17)  (cytosol)

70. anteisoheptadecanoyl-phosphatidylserine decarboxylase, EC 4.1.1.65
   proton + Phosphatidylserine (14-methyl-hexadecanoyl, anteiso-C17) → Carbon dioxide + Phosphatidylethanolamine (14-methyl-hexadecanoyl, anteiso-C17)  (cytosol)

71. anteisoheptadecanoyl-phosphatidic acid phosphatase, EC 3.1.3.4
   Water + 1,2-dianteisoheptadecanoyl-sn-glycerol 3-phosphate (14-methyl-hexadecanoyl, anteiso-C17) → 1,2-Dianteisoheptadecanoyl-sn-glycerol + hydrogenphosphate  (cytosol)

72. anteisoheptadecanoyl-UDP-glucosyltransferase (monoglucosyl)
   1,2-Dianteisoheptadecanoyl-sn-glycerol + UDPglucose ⇌ proton + Monoglucosyl-1,2 dianteisoheptadecanoylglycerol + UDP  (cytosol)

73. anteisoheptadecanoyl-UDP-glucosyltransferase (diglucosyl)
   Monoglucosyl-1,2 dianteisoheptadecanoylglycerol + UDPglucose ⇌ Diglucosyl-1,2 dianteisoheptadecanoylglycerol + proton + UDP  (cytosol)

74. anteisoheptadecanoyl-Diacylglycerol kinase, EC 2.7.1.107
   1,2-Dianteisoheptadecanoyl-sn-glycerol + ATP → ADP + proton + 1,2-dianteisoheptadecanoyl-sn-glycerol 3-phosphate (14-methyl-hexadecanoyl, anteiso-C17)  (cytosol)
   Genes: HMPREF9682_RS03265 or WP_003069189.1

75. isotetradecanoyl-glycerol-3-phosphate O-acyltransferase, EC 2.3.1.15
   Glycerol 3-phosphate + proton + fa1coa,Iso-C14:0 CoA Isotetradecanoyl-CoA → 1-isotetradecanoyl-sn-glycerol 3-phosphate (12-methyl-tridecanoyl, iso-C14) + Coenzyme A  (cytosol)
   Genes: WP_003068997.1 or (HMPREF9682_RS02360 and HMPREF9682_RS08320)

76. isotetradecanoyl-1-acylglycerol-3-phosphate O-acyltransferase, EC 2.3.1.51
   1-isotetradecanoyl-sn-glycerol 3-phosphate (12-methyl-tridecanoyl, iso-C14) + fa1coa,Iso-C14:0 CoA Isotetradecanoyl-CoA → Coenzyme A + proton + 1,2-diisotetradecanoyl-sn-glycerol 3-phosphate (12-methyl-tridecanoyl, iso-C14)  (cytosol)
   Genes: HMPREF9682_RS00900 or WP_003068428.1

77. isotetradecanoyl-phosphatidate cytidylyltransferase, EC 2.7.7.41
   CTP + proton + 1,2-diisotetradecanoyl-sn-glycerol 3-phosphate (12-methyl-tridecanoyl, iso-C14) → CDP-1,2-diisotetradecanoylglycerol (12-methyl-tridecanoyl, iso-C14) + Diphosphate  (cytosol)
   Genes: HMPREF9682_RS06850 or WP_003070759.1

78. isotetradecanoyl-CDPdiacylglycerolsn-glycerol-3-phosphate 3-phosphatidyltransferase, EC 2.7.8.5
   CDP-1,2-diisotetradecanoylglycerol (12-methyl-tridecanoyl, iso-C14) + Glycerol 3-phosphate → CMP + proton + Phosphatidylglycerophosphate (12-methyltridecanoyl, iso-C14)  (cytosol)
   Genes: HMPREF9682_RS09255 or WP_003071632.1

79. isopentadecanoyl-glycerol-3-phosphate O-acyltransferase, EC 2.3.1.15
   Glycerol 3-phosphate + proton + fa3coa,Iso-C15:0 CoA Isopentadecanoyl-CoA → 1-isopentadecanoyl-sn-glycerol 3-phosphate (13-methyl-tetradecanoyl, iso-C15) + Coenzyme A  (cytosol)
   Genes: WP_003068997.1 or (HMPREF9682_RS08320 and HMPREF9682_RS02360)

80. isopentadecanoyl-1-acylglycerol-3-phosphate O-acyltransferase, EC 2.3.1.51
   1-isopentadecanoyl-sn-glycerol 3-phosphate (13-methyl-tetradecanoyl, iso-C15) + fa3coa,Iso-C15:0 CoA Isopentadecanoyl-CoA → Coenzyme A + proton + 1,2-diisopentadecanoyl-sn-glycerol 3-phosphate (13-methyl-tetradecanoyl, iso-C15)  (cytosol)
   Genes: WP_003068428.1 or HMPREF9682_RS00900

81. isopentadecanoyl-phosphatidate cytidylyltransferase, EC 2.7.7.41
   CTP + proton + 1,2-diisopentadecanoyl-sn-glycerol 3-phosphate (13-methyl-tetradecanoyl, iso-C15) → CDP-1,2-diisopentadecanoylglycerol (13-methyl-tetradecanoyl, iso-C15) + Diphosphate  (cytosol)
   Genes: WP_003070759.1 or HMPREF9682_RS06850

82. isopentadecanoyl-CDPdiacylglycerolsn-glycerol-3-phosphate 3-phosphatidyltransferase, EC 2.7.8.5
   CDP-1,2-diisopentadecanoylglycerol (13-methyl-tetradecanoyl, iso-C15) + Glycerol 3-phosphate → CMP + proton + Phosphatidylglycerophosphate (13-methyltetradecanoyl, iso-C15)  (cytosol)
   Genes: WP_003071632.1 or HMPREF9682_RS09255

83. isohexadecanoyl-glycerol-3-phosphate O-acyltransferase, EC 2.3.1.15
   Glycerol 3-phosphate + proton + fa6coa,Iso-C16:0 CoA Isohexadecanoyl-CoA → 1-isohexadecanoyl-sn-glycerol 3-phosphate (14-methyl-pentadecanoyl, iso-C16) + Coenzyme A  (cytosol)
   Genes: WP_003068997.1 or (HMPREF9682_RS02360 and HMPREF9682_RS08320)

84. isohexadecanoyl-1-acylglycerol-3-phosphate O-acyltransferase, EC 2.3.1.51
   1-isohexadecanoyl-sn-glycerol 3-phosphate (14-methyl-pentadecanoyl, iso-C16) + fa6coa,Iso-C16:0 CoA Isohexadecanoyl-CoA → Coenzyme A + proton + 1,2-diisohexadecanoyl-sn-glycerol 3-phosphate (14-methyl-pentadecanoyl, iso-C16)  (cytosol)
   Genes: WP_003068428.1 or HMPREF9682_RS00900

85. isohexadecanoyl-phosphatidate cytidylyltransferase, EC 2.7.7.41
   CTP + proton + 1,2-diisohexadecanoyl-sn-glycerol 3-phosphate (14-methyl-pentadecanoyl, iso-C16) → CDP-1,2-diisohexadecanoylglycerol (14-methyl-pentadecanoyl, iso-C16) + Diphosphate  (cytosol)
   Genes: WP_003070759.1 or HMPREF9682_RS06850

86. isohexadecanoyl-CDPdiacylglycerolsn-glycerol-3-phosphate 3-phosphatidyltransferase, EC 2.7.8.5
   CDP-1,2-diisohexadecanoylglycerol (14-methyl-pentadecanoyl, iso-C16) + Glycerol 3-phosphate → CMP + proton + Phosphatidylglycerophosphate (14-methylpentadecanoyl, iso-C16)  (cytosol)
   Genes: WP_003071632.1 or HMPREF9682_RS09255

87. isoheptadecanoyl-glycerol-3-phosphate O-acyltransferase, EC 2.3.1.15
   Glycerol 3-phosphate + fa11coa, Iso-C17:0 CoA Isoheptadecanoyl-CoA → 1-isoheptadecanoyl-sn-glycerol 3-phosphate (15-methyl-hexadecanoyl, iso-C17) + Coenzyme A  (cytosol)
   Genes: WP_003068997.1 or (HMPREF9682_RS08320 and HMPREF9682_RS02360)

88. isoheptadecanoyl-1-acylglycerol-3-phosphate O-acyltransferase, EC 2.3.1.51
   1-isoheptadecanoyl-sn-glycerol 3-phosphate (15-methyl-hexadecanoyl, iso-C17) + fa11coa, Iso-C17:0 CoA Isoheptadecanoyl-CoA → Coenzyme A + 1,2-diisoheptadecanoyl-sn-glycerol 3-phosphate (15-methyl-hexadecanoyl, iso-C17)  (cytosol)
   Genes: WP_003068428.1 or HMPREF9682_RS00900

89. isoheptadecanoyl-phosphatidate cytidylyltransferase, EC 2.7.7.41
   CTP + proton + 1,2-diisoheptadecanoyl-sn-glycerol 3-phosphate (15-methyl-hexadecanoyl, iso-C17) → CDP-1,2-diisoheptadecanoylglycerol (15-methyl-hexadecanoyl, iso-C17) + Diphosphate  (cytosol)
   Genes: WP_003070759.1 or HMPREF9682_RS06850

90. isoheptadecanoyl-CDPdiacylglycerolsn-glycerol-3-phosphate 3-phosphatidyltransferase, EC 2.7.8.5
   CDP-1,2-diisoheptadecanoylglycerol (15-methyl-hexadecanoyl, iso-C17) + Glycerol 3-phosphate → CMP + proton + Phosphatidylglycerophosphate (15-methyl-hexadecanoyl, iso-C17)  (cytosol)
   Genes: WP_003071632.1 or HMPREF9682_RS09255

91. isoheptadecanoyl-Phosphatidylglycerophosphate phosphohydrolase, EC 3.1.3.27
   Water + Phosphatidylglycerophosphate (15-methyl-hexadecanoyl, iso-C17) → Phosphatidylglycerol (15-methyl-hexadecanoyl, iso-C17) + hydrogenphosphate  (cytosol)

92. isoheptadecanoyl-CDPdiacylglycerol-serine O-phosphatidyltransferase, EC 2.7.8.8
   CDP-1,2-diisoheptadecanoylglycerol (15-methyl-hexadecanoyl, iso-C17) + L-serine → CMP + proton + Phosphatidylserine (15-methyl-hexadecanoyl, iso-C17)  (cytosol)

93. isoheptadecanoyl-phosphatidylserine decarboxylase, EC 4.1.1.65
   proton + Phosphatidylserine (15-methyl-hexadecanoyl, iso-C17) → Carbon dioxide + Phosphatidylethanolamine (15-methyl-hexadecanoyl, iso-C17)  (cytosol)

94. isoheptadecanoyl-phosphatidic acid phosphatase, EC 3.1.3.4
   Water + 1,2-diisoheptadecanoyl-sn-glycerol 3-phosphate (15-methyl-hexadecanoyl, iso-C17) → 1,2-Diisoheptadecanoyl-sn-glycerol + hydrogenphosphate  (cytosol)

95. isoheptadecanoyl-Diacylglycerol kinase, EC 2.7.1.107
   1,2-Diisoheptadecanoyl-sn-glycerol + ATP → ADP + proton + 1,2-diisoheptadecanoyl-sn-glycerol 3-phosphate (15-methyl-hexadecanoyl, iso-C17)  (cytosol)
   Genes: HMPREF9682_RS03265 or WP_003069189.1

96. glycerol-3-phosphate cytidylyltransferase, EC 2.7.7.39
   CTP + Glycerol 3-phosphate + proton → CDPglycerol + Diphosphate  (cytosol)

97. Glycerol-3-Phosphate Dehydrogenase (NAD), EC 1.1.1.94
   Glycerol 3-phosphate + Nicotinamide adenine dinucleotide ⇌ Dihydroxyacetone phosphate + proton + Nicotinamide adenine dinucleotide - reduced  (cytosol)
   Genes: HMPREF9682_RS07065 or HMPREF9682_RS07065

98. glycerol-3-phosphate dehydrogenase (NADP), EC 1.1.1.94
   Glycerol 3-phosphate + Nicotinamide adenine dinucleotide phosphate → Dihydroxyacetone phosphate + proton + Nicotinamide adenine dinucleotide phosphate - reduced  (cytosol)
   Genes: HMPREF9682_RS07065 or HMPREF9682_RS07065

99. glycerol-3-phosphate dehydrogenase (ubiquinone-8), EC 1.1.99.5
   Glycerol 3-phosphate + Ubiquinone-8 → Dihydroxyacetone phosphate + Ubiquinol-8  (cytosol)
   Genes: WP_003036582.1

100. glycerol 3 phosphate dehydrogenase FAD, EC 1.1.5.3
   Flavin adenine dinucleotide oxidized + Glycerol 3-phosphate → Dihydroxyacetone phosphate + Flavin adenine dinucleotide reduced  (cytosol)
   Genes: WP_003036582.1

101. Glycerophosphodiester glycerophosphohydrolase
   Glycerophosphodiester + Water ⇌ Glycerol 3-phosphate + proton + alcohol  (cytosol)
   Genes: WP_037591314.1

102. Phosphatidylserine syntase (n-C18:0), EC 2.7.8.8
   CDP-1,2-dioctadecanoylglycerol + L-serine → CMP + proton + phosphatidylserine (dioctadecanoyl, n-C18:0)  (cytosol)

103. Phosphatidylserine decarboxylase (n-C18:0), EC 4.1.1.65
   proton + phosphatidylserine (dioctadecanoyl, n-C18:0) → Carbon dioxide + phosphatidylethanolamine (dioctadecanoyl, n-C18:0)  (cytosol)

104. apolipoprotein N acyl transferase, EC 2.3.1.-
   Acetyl-CoA + Water + 2,3,4,5-Tetrahydrodipicolinate ⇌ N Acetyl L 2 amino 6 oxopimelate + Coenzyme A  (cytosol)
   Genes: 857292.4.1725.peg

105. CTP:D-fructose-6-phosphate 1-phosphotransferase
   CTP + D-Fructose 6-phosphate ⇌ CDP + D-Fructose 1,6-bisphosphate + proton  (cytosol)
   Genes: HMPREF9682_RS06730

106. diacylglycerol kinase (n-C12:0), EC 2.7.1.107
   1,2-Diacyl-sn-glycerol (didodecanoyl, n-C12:0) + ATP → ADP + proton + 1,2-didodecanoyl-sn-glycerol 3-phosphate  (cytosol)
   Genes: WP_003069189.1 or HMPREF9682_RS03265

107. diacylglycerol kinase (n-C14:0), EC 2.7.1.107
   1,2-Diacyl-sn-glycerol (ditetradecanoyl, n-C14:0) + ATP → ADP + proton + 1,2-ditetradecanoyl-sn-glycerol 3-phosphate  (cytosol)
   Genes: HMPREF9682_RS03265 or WP_003069189.1

108. diacylglycerol kinase (n-C14:1), EC 2.7.1.107
   1,2-Diacyl-sn-glycerol (ditetradec-7-enoyl, n-C14:1) + ATP → ADP + proton + 1,2-ditetradec-7-enoyl-sn-glycerol 3-phosphate  (cytosol)
   Genes: HMPREF9682_RS03265 or WP_003069189.1

109. diacylglycerol kinase (n-C16:0), EC 2.7.1.107
   1,2-Diacyl-sn-glycerol (dihexadecanoyl, n-C16:0) + ATP → ADP + proton + 1,2-dihexadecanoyl-sn-glycerol 3-phosphate  (cytosol)
   Genes: HMPREF9682_RS03265 or WP_003069189.1

110. diacylglycerol kinase (n-C16:1), EC 2.7.1.107
   1,2-Diacyl-sn-glycerol (dihexadec-9-enoyl, n-C16:1) + ATP → ADP + proton + 1,2-dihexadec-9-enoyl-sn-glycerol 3-phosphate  (cytosol)
   Genes: WP_003069189.1 or HMPREF9682_RS03265

111. diacylglycerol kinase (n-C18:1), EC 2.7.1.107
   1,2-Diacyl-sn-glycerol (dioctadec-11-enoyl, n-C18:1) + ATP → ADP + proton + 1,2-dioctadec-11-enoyl-sn-glycerol 3-phosphate  (cytosol)
   Genes: HMPREF9682_RS03265 or WP_003069189.1

112. Glycerol 1,2-cyclic phosphate 2-glycerophosphohydrolase
   Glycerol 1,2-cyclic phosphate + Water ⇌ DL-Glyceryl 1-phosphate  (cytosol)
   Genes: WP_037591314.1

113. Glycerophosphodiester Phosphodiesterase (Glycerophosphocholine), EC 3.1.4.2, 3.1.4.46
   sn-Glycero-3-phosphocholine + Water → Choline + Glycerol 3-phosphate + proton  (cytosol)
   Genes: HMPREF9682_RS07570 or WP_037591314.1

114. Choline dehydrogenase (NADP)
   Choline + Nicotinamide adenine dinucleotide phosphate ⇌ betaine aldehyde + proton + Nicotinamide adenine dinucleotide phosphate - reduced  (cytosol)
   Genes: HMPREF9682_RS08100

115. Choline Kinase, EC 2.7.1.32
   ATP + Choline → ADP + choline phosphate(1-) + proton  (cytosol)
   Genes: WP_003070947.1 or HMPREF9682_RS07535

116. Glycerophosphodiester phosphodiesterase (Glycerophosphoethanolamine), EC 3.1.4.46
   sn-Glycero-3-phosphoethanolamine + Water → Ethanolamine + Glycerol 3-phosphate + proton  (cytosol)
   Genes: HMPREF9682_RS07570 or WP_037591314.1

117. Glycerophosphodiester phosphodiesterase (Glycerophosphoglycerol), EC 3.1.4.46
   Glycerophosphoglycerol + Water → Glycerol 3-phosphate + Glycerol + proton  (cytosol)
   Genes: HMPREF9682_RS07570

118. anteisopentadecanoyl-Diacylglycerol kinase, EC 2.7.1.107
   1,2-Dianteisopentadecanoyl-sn-glycerol + ATP → ADP + proton + 1,2-dianteisopentadecanoyl-sn-glycerol 3-phosphate (12-methyl-tetradecanoyl, anteiso-C15)  (cytosol)
   Genes: WP_003069189.1 or HMPREF9682_RS03265

119. isohexadecanoyl-Diacylglycerol kinase, EC 2.7.1.107
   1,2-Diisohexadecanoyl-sn-glycerol + ATP → ADP + proton + 1,2-diisohexadecanoyl-sn-glycerol 3-phosphate (14-methyl-pentadecanoyl, iso-C16)  (cytosol)
   Genes: WP_003069189.1 or HMPREF9682_RS03265

120. isopentadecanoyl-Diacylglycerol kinase, EC 2.7.1.107
   1,2-Diisopentadecanoyl-sn-glycerol + ATP → ADP + proton + 1,2-diisopentadecanoyl-sn-glycerol 3-phosphate (13-methyl-tetradecanoyl, iso-C15)  (cytosol)
   Genes: WP_003069189.1 or HMPREF9682_RS03265

121. isotetradecanoyl-Diacylglycerol kinase, EC 2.7.1.107
   1,2-Diisotetradecanoyl-sn-glycerol + ATP → ADP + proton + 1,2-diisotetradecanoyl-sn-glycerol 3-phosphate (12-methyl-tridecanoyl, iso-C14)  (cytosol)
   Genes: WP_003069189.1 or HMPREF9682_RS03265

122. Lysolecithin 2,3-acylmutase
   2-Acyl-Sn-Glycero-3-Phosphocholine ⇌ lysophosphatidylcholine  (cytosol)
   Genes: HMPREF9682_RS01750 or WP_003068764.1

Genes: HMPREF9682_RS05845, WP_003070407.1, HMPREF9682_RS00900, WP_003068428.1, WP_003070321.1, HMPREF9682_RS05600, 857292.4.1725.peg, HMPREF9682_RS08100, WP_003070947.1, HMPREF9682_RS07535, HMPREF9682_RS08770, HMPREF9682_RS06730, WP_003069189.1, HMPREF9682_RS03265, HMPREF9682_RS06850, WP_003070759.1, WP_003068997.1, HMPREF9682_RS02360, HMPREF9682_RS08320, HMPREF9682_RS07065, WP_003036582.1, WP_037591314.1, HMPREF9682_RS01105, WP_003068493.1, WP_003071024.1, HMPREF9682_RS07765, HMPREF9682_RS07570, HMPREF9682_RS01750, WP_003068764.1, HMPREF9682_RS09255, WP_003071632.1